One subsystem of Lactobacillus plantarum strain O2T60C (Tjmoutinho/Lactobacillus), a genome-scale metabolic model of Lactiplantibacillus plantarum: 8 reactions and 7 genes.
The model file names no subsystems; reactions are grouped by the subsystem or pathway that their identifiers have in BiGG, VMH, KEGG or MetaCyc, so a group may be only a fragment of its pathway.

- ATP + Thiamin <=> AMP + TPP + H+ in the cytosol. ATP:thiamine diphosphotransferase (EC 2.7.6.2), encoded by 1590_._479_._peg_._1708.
- ATP + H+ + Thiamine phosphate <=> ADP + TPP in the cytosol. ATP:thiamin-phosphate phosphotransferase (EC 2.7.4.16), encoded by 1590_._479_._peg_._3184.
- H2O + Thiamin => H+ + Toxopyrimidine + 4-Methyl-5--2-hydroxyethyl-thiazole in the cytosol. Thiamin hydrolase (EC 3.5.99.2), encoded by 1590_._479_._peg_._1760.
- ATP + Toxopyrimidine <=> ADP + H+ + 4-Amino-5-phosphomethyl-2-methylpyrimidine in the cytosol. ATP:4-amino-5-hydroxymethyl-2-methylpyrimidine 5-phosphotransferase (EC 2.7.1.49), encoded by 1590_._479_._peg_._2828.
- ATP + H+ + 4-Amino-5-phosphomethyl-2-methylpyrimidine <=> ADP + 4-Amino-2-methyl-5-diphosphomethylpyrimidine in the cytosol. ATP:4-amino-2-methyl-5-phosphomethylpyrimidine phosphotransferase (EC 2.7.4.7), encoded by 1590_._479_._peg_._2828.
- 4-Methyl-5--2-phosphoethyl-thiazole + 4-Amino-2-methyl-5-diphosphomethylpyrimidine <=> PPi + Thiamine phosphate in the cytosol. 2-methyl-4-amino-5-hydroxymethylpyrimidine-diphosphate:4-methyl-5-(2-phosphoethyl)-thiazole 2-methyl-4-aminopyridine-5-methenyltransferase (EC 2.5.1.3), encoded by 1590_._479_._peg_._2829.
- ATP + 4-Methyl-5--2-hydroxyethyl-thiazole <=> ADP + H+ + 4-Methyl-5--2-phosphoethyl-thiazole in the cytosol. ATP:4-methyl-5-(2-hydroxyethyl)-thiazole 2-phosphotransferase (EC 2.7.1.50), encoded by 1590_._479_._peg_._2827.
- Pyruvate + H+ + Glyceraldehyde3-phosphate => CO2 + 1-deoxy-D-xylulose5-phosphate in the cytosol. 1-Deoxy-D-xylulose-5-phosphate pyruvate-lyase (carboxylating) (EC 2.2.1.7), encoded by 1590_._479_._peg_._1027.

Subsystem: Thiamine metabolism